cytokinin biosynthesis in an organism or community that the file does not name
Subsystem of Model Exported from COBRA Toolbox (emilpaulitz/PCM), a genome-scale metabolic model of an organism or community that the file does not name. It holds 8 reactions and 1 gene.

reaction | equation | compartment | EC | gene rule | PMID
R04038: 2-isopentenyl-diphosphate:AMP delta2-isopentenyltransferase | Adenosine 5-monophosphate + 2 H+, proton + Dimethylallyl_diphosphate + 0.447505 prot_standard → Diphosphate, Pyrophosphate + N6-Prenyladenosine 5'-phosphate | chloroplast | 2.5.1.27 | - | -
R08055: isopentenyladenosine-5'-monophosphate,NADPH---hemoprotein reductase:oxygen oxidoreductase (trans-zeatin-riboside-monophosphate-forming) | O2, oxygen + H+, proton + [Reduced NADPH---hemoprotein reductase] + N6-Prenyladenosine 5'-phosphate + 0.447505 prot_standard → H2O, water + [Oxidized NADPH---hemoprotein reductase] + trans-Zeatin riboside monophosphate | chloroplast | 1.14.13.- | - | -
R08055_REV: isopentenyladenosine-5'-monophosphate,NADPH---hemoprotein reductase:oxygen oxidoreductase (trans-zeatin-riboside-monophosphate-forming) (reversible) | H2O, water + [Oxidized NADPH---hemoprotein reductase] + trans-Zeatin riboside monophosphate + 0.447505 prot_standard → O2, oxygen + H+, proton + [Reduced NADPH---hemoprotein reductase] + N6-Prenyladenosine 5'-phosphate | chloroplast | 1.14.13.- | - | -
R08051: dimethylallyl-diphosphate:ATP dimethylallyltransferase | Adenosine 5-triphosphate + 4 H+, proton + Dimethylallyl_diphosphate + 0.913928 prot_G00220 → Diphosphate, Pyrophosphate + N6-Prenyladenosine 5'-triphosphate | chloroplast | 2.5.1.112 | ATSus_1_1G33090 | -
R08052: dimethylallyl-diphosphate:ADP dimethylallyltransferase | Adenosine 5-diphosphate + 3 H+, proton + Dimethylallyl_diphosphate + 0.853636 prot_G00220 → Diphosphate, Pyrophosphate + N6-Prenyladenosine 5'-diphosphate | chloroplast | 2.5.1.112 | ATSus_1_1G33090 | -
R08070_REV: trans-Zeatin riboside monophosphate dephosphorylation (reversible) | Orthophosphate + 2 H+, proton + trans-Zeatin riboside + 0.447505 prot_standard → H2O, water + trans-Zeatin riboside monophosphate | chloroplast | - | - | -
R08070: trans-Zeatin riboside monophosphate dephosphorylation | H2O, water + trans-Zeatin riboside monophosphate + 0.447505 prot_standard → Orthophosphate + 2 H+, proton + trans-Zeatin riboside | chloroplast | - | - | -
Tr_tZrib: trans-zeatin riboside transporter, precursor for zeatin/cytokininin production | trans-Zeatin riboside [chloroplast] → trans-Zeatin riboside [cytosol] | several | - | - | -